blankName (saracardoso/Metabolic_Models): Prostaglandin biosynthesis
Organism: Homo sapiens
61 reactions and 39 genes.

- arachidonate + 2 O2 => prostaglandin G2 in the endoplasmic reticulum. MAR01305 (EC 1.14.99.1), encoded by PTGS2 or PTGS1. PMID 4521806, 4776443. Closed in the default model.
- 2 H+ + prostaglandin G2 => H2O + prostaglandin H2 in the endoplasmic reticulum. MAR01307 (EC 1.14.99.1), encoded by PTGS2 or PTGS1. PMID 4514999. Closed in the default model.
- prostaglandin H2 => prostaglandin I2 in the endoplasmic reticulum. MAR01308 (EC 5.3.99.4), encoded by PTGIS. PMID 15115769. Closed in the default model.
- prostaglandin H2 => thromboxane A2 in the endoplasmic reticulum. MAR01313 (EC 5.3.99.5), encoded by TBXAS1. PMID 7925341, 11465543.
- H2O + thromboxane A2 => thromboxane B2 in the endoplasmic reticulum. MAR01315, no gene assigned. Closed in the default model.
- 6-oxo-prostaglandin F1alpha => H2O + prostaglandin I2 in the endoplasmic reticulum. MAR01310, no gene assigned. PMID 10534257. Closed in the default model.
- 11-dehydro-thromboxane B2 + H+ + NADH <=> NAD+ + thromboxane B2 in the cytosol. NAD Dependent 11-Hydroxythromboxane B2 Dehydrogenase, no gene assigned.
- 6-oxo-prostaglandin E1 + H+ + NADH <=> 6-oxo-prostaglandin F1alpha + NAD+ in the cytosol. MAR01319, no gene assigned.
- 6-oxo-prostaglandin F1alpha => H2O + prostaglandin I2 in the cytosol. MAR01318, no gene assigned. Closed in the default model.
- 6-oxo-prostaglandin F1alpha + 2 H+ + 2 NADH <=> H2O + 2 NAD+ + prostaglandin F1alpha in the cytosol. MAR01320, no gene assigned.
- H2O + prostaglandin A2 => prostaglandin E2 in the cytosol. MAR01321 (EC 4.2.1.-), encoded by RPP14 or SCARF2. PMID 10200320, 234423. Closed in the default model.
- H2O + prostaglandin B2 <=> prostaglandin E2 in the cytosol. MAR01324, no gene assigned. PMID 11447235.
- H2O + prostaglandin-PGE2-glyceryl ester <=> glycerol + H+ + prostaglandin E2 in the cytosol. MAR01341 (EC 3.1.-.-), no gene assigned. PMID 11447235.
- H2O + prostaglandin-PGE2-1-glyceryl ester <=> glycerol + H+ + prostaglandin E2 in the cytosol. MAR01342 (EC 3.1.-.-), no gene assigned. PMID 11447235.
- H2O + prostaglandin-PGE2-3-glyceryl ester <=> glycerol + H+ + prostaglandin E2 in the cytosol. MAR01343 (EC 3.1.-.-), no gene assigned. PMID 11447235.
- 2-arachidonoylglycerol + H2O <=> arachidonate + glycerol + H+ in the cytosol. MAR01347 (EC 3.5.1.99), encoded by FAAH. PMID 12023533, 11585048.
- arachidonate + ethanolamine => anandamide + H2O in the cytosol. MAR01346 (EC 3.5.1.99), encoded by FAAH. PMID 11585048, 12023533, 12060782, 11585048.
- arachidonate + O2- => 12-peroxy-(5Z,8Z,10E,14Z)-eicosatetraenoate + H+ in the cytosol. MAR01364, no gene assigned. PMID 2123555. Closed in the default model.
- 12-peroxy-(5Z,8Z,10E,14Z)-eicosatetraenoate + ascorbate + O2 => 11,15-cyclo-12,14-cycloperoxy-8-hydroperoxy-(5Z,9E)-eicosadienoate + monodehydroascorbate in the cytosol. MAR01365, no gene assigned. PMID 2123555.
- 11,15-cyclo-12,14-cycloperoxy-8-hydroperoxy-(5Z,9E)-eicosadienoate + 4 H+ <=> 11,15-cyclo-8,12,14-trihydroxy-(5Z,9E)-eicosadienoic acid + H2O in the cytosol. MAR01366, no gene assigned. PMID 2123555.
- prostaglandin A2 => prostaglandin C2 in the cytosol. MAR01322 (EC 5.3.-.-), no gene assigned. PMID 234423. Closed in the default model.
- prostaglandin B2 => prostaglandin C2 in the cytosol. MAR01323 (EC 5.3.3.9), no gene assigned. PMID 234423. Closed in the default model.
- 15-keto-prostaglandin F2alpha + H+ + NADH <=> NAD+ + prostaglandin F2alpha in the cytosol. MAR01328, no gene assigned.
- NAD+ + prostaglandin F2alpha => H+ + NADH + prostaglandin H2 in the cytosol. MAR01325 (EC 1.1.1.188), encoded by AKR1C3.
- prostaglandin H2 => prostaglandin E2 in the cytosol. MAR01312 (EC 5.3.99.3), encoded by PTGES3 or PTGES2 or PTGES. PMID 10922363. Closed in the default model.
- prostaglandin H2 => prostaglandin D2 in the cytosol. MAR01330 (EC 5.3.99.2), encoded by PTGDS or HPGDS. Closed in the default model.
- H+ + NADPH + prostaglandin D2 <=> NADP+ + prostaglandin F2alpha in the cytosol. MAR01329 (EC 1.1.1.188), encoded by AKR1C3.
- NADP+ + prostaglandin F2alpha => H+ + NADPH + prostaglandin H2 in the cytosol. MAR01326 (EC 1.1.1.188), encoded by AKR1C3. PMID 12543809, 7948008.
- 12(S)-HHT + H+ + malonic-dialdehyde <=> prostaglandin H2 in the cytosol. MAR01339 (EC 5.3.99.5), encoded by TBXAS1. PMID 6812567, 6440597, 11097184, 6440597.
- NADP+ + prostaglandin F2alpha => H+ + NADPH + prostaglandin E2 in the cytosol. MAR01327 (EC 1.1.1.184, 1.1.1.189), encoded by DHRS4 or CBR1 or CBR3 or AKR1C3. Closed in the default model.
- H2O + prostaglandin J2 <=> prostaglandin D2 in the cytosol. MAR01332, no gene assigned. PMID 9755286, 10200320, 10200320, 11786541, 8521498, 8521498, 11786541.
- 15-deoxy-PGD2 + H2O <=> prostaglandin D2 in the cytosol. MAR01334, no gene assigned. PMID 8521498, 11786541.
- 15-dehydro-prostaglandin D2 + H+ + NADPH <=> NADP+ + prostaglandin D2 in the cytosol. MAR01336, no gene assigned.
- 15-deoxy-delta-12,14-PGD2 + H2O <=> prostaglandin D2 in the cytosol. MAR01338, no gene assigned.
- 9-deoxy-delta12-PGD2 + H2O <=> 2 H+ + prostaglandin D2 in the cytosol. MAR01383, no gene assigned. PMID 9755286.
- H2O + prostaglandin J2 <=> prostaglandin D2 in the endoplasmic reticulum. MAR01333, no gene assigned. PMID 9755286, 10200320, 10200320, 11786541, 8521498, 8521498, 11786541.
- delta-12-prostaglandin J2 + H2O => prostaglandin D2 in the endoplasmic reticulum. MAR01335, no gene assigned. PMID 9755286. Closed in the default model.
- 13,14-dihydro-15-keto-PGD2 <=> 15-dehydro-prostaglandin D2 + 2 H+ in the cytosol. MAR01337, no gene assigned.
- 15-oxo-prostaglandin E2-glyceryl ester + H+ + NADPH <=> NADP+ + prostaglandin-PGE2-glyceryl ester in the cytosol. MAR01344 (EC 1.1.1.141), encoded by HPGD.
- H2O + prostaglandin-PGB2-glyceryl ester <=> prostaglandin-PGE2-glyceryl ester in the cytosol. MAR01345, no gene assigned. PMID 11447235.
- 2-arachidonoylglycerol + O2 => 12-hydroperoxyeicosatetraenoate-glyceryl-ester in the cytosol. MAR01350 (EC 1.14.99.1), encoded by PTGS2 or PTGS1. PMID 12244105.
- GSH + prostaglandin A2 <=> S-(PGA2)-glutathione in the cytosol. MAR01370 (EC 2.5.1.18), encoded by MGST1 or GSTO2 or GSTP1 or MGST2 or GSTT2 or GSTZ1 or GSTT2B or GSTM1 or GSTM5 or GSTM3 or MGST3 or PTGES or GSTO1 or HPGDS or GSTM4 or GSTA4 or GSTA3 or GSTA5 or GSTK1 or GSTM2 or GSTA1 or GSTA2. PMID 9755286.
- 15-deoxy-delta-12,14-PGJ2 + H2O <=> delta-12-prostaglandin J2 in the cytosol. MAR01374, no gene assigned.
- delta-12-prostaglandin J2 <=> prostaglandin J2 in the cytosol. MAR01373, no gene assigned.
- GSH + prostaglandin J2 <=> S-(PGJ2)-glutathione in the cytosol. MAR01367 (EC 1.1.1.188, 2.5.1.18), encoded by MGST1 or GSTO2 or GSTP1 or MGST2 or GSTT2 or GSTZ1 or GSTT2B or GSTM1 or GSTM5 or GSTM3 or MGST3 or PTGES or GSTO1 or HPGDS or GSTM4 or GSTA4 or GSTA3 or GSTA5 or AKR1C3 or GSTK1 or GSTM2 or GSTA1 or GSTA2. PMID 9755286, 9755286.
- delta-12-prostaglandin J2 + GSH <=> S-(9-deoxy-delta9,12-PGD2)-glutathione in the cytosol. MAR01379 (EC 2.5.1.18), encoded by MGST1 or GSTO2 or GSTP1 or MGST2 or GSTT2 or GSTZ1 or GSTT2B or GSTM1 or GSTM5 or GSTM3 or MGST3 or PTGES or GSTO1 or HPGDS or GSTM4 or GSTA4 or GSTA3 or GSTA5 or GSTK1 or GSTM2 or GSTA1 or GSTA2. PMID 9755286.
- H+ + NADPH + S-(9-deoxy-delta9,12-PGD2)-glutathione <=> NADP+ + S-(11-OH-9-deoxy-delta9,12-PGD2)-glutathione in the cytosol. MAR01382 (EC 1.1.1.188), encoded by AKR1C3. PMID 9755286.
- 15-deoxy-prostaglandin J2 + H2O => prostaglandin J2 in the cytosol. MAR01375, no gene assigned. PMID 10200320, 8521498, 11786541. Closed in the default model.
- 15-deoxy-prostaglandin J2 + H2O => delta-12-prostaglandin J2 in the cytosol. MAR01376, no gene assigned. PMID 11786541, 8521498, 11786541, 8521498. Closed in the default model.
- 9-deoxy-delta12-PGD2 + GSH <=> S-(9-deoxy-delta12-PGD2)-glutathione in the cytosol. MAR01384 (EC 2.5.1.18), encoded by MGST1 or GSTO2 or GSTP1 or MGST2 or GSTT2 or GSTZ1 or GSTT2B or GSTM1 or GSTM5 or GSTM3 or MGST3 or PTGES or GSTO1 or HPGDS or GSTM4 or GSTA4 or GSTA3 or GSTA5 or GSTK1 or GSTM2 or GSTA1 or GSTA2. PMID 9755286.
- H+ + NADPH + S-(9-deoxy-delta12-PGD2)-glutathione <=> NADP+ + S-(11-hydroxy-9-deoxy-delta12-PGD2)-glutathione in the cytosol. MAR01387 (EC 1.1.1.188), encoded by AKR1C3. PMID 9755286.
- dihomo-gamma-linolenate + O2 => 15-HpETrE in the cytosol. MAR01388 (EC 1.13.11.33), encoded by ALOX15 or ALOX15B.
- 15(S)-HETrE + H2O <=> 15-HpETrE + 2 H+ in the cytosol. MAR01389, no gene assigned. PMID 10617998, 1329675.
- dihomo-gamma-linolenate + 2 O2 => prostaglandin G1 in the cytosol. MAR01390 (EC 1.14.99.1), encoded by PTGS2 or PTGS1. PMID 9115911, 9732298. Closed in the default model.
- dihomo-gamma-linolenate + 2 O2 => prostaglandin G1 in the endoplasmic reticulum. MAR01391 (EC 1.14.99.1), encoded by PTGS2 or PTGS1. PMID 9115911, 9732298.
- 2 H+ + prostaglandin G1 <=> H2O + prostaglandin H1 in the endoplasmic reticulum. MAR01393 (EC 1.14.99.1), encoded by PTGS2 or PTGS1.
- H2O + prostaglandin A1 => prostaglandin E1 in the cytosol. MAR01395 (EC 4.2.1.-), encoded by RPP14 or SCARF2. PMID 234423. Closed in the default model.
- prostaglandin E1 => prostaglandin H1 in the cytosol. MAR01394 (EC 5.3.99.3), encoded by PTGES3 or PTGES2 or PTGES. PMID 9732298, 9115911. Closed in the default model.
- GSH + prostaglandin A1 <=> S-(PGA1)-glutathione in the cytosol. MAR01398 (EC 2.5.1.18), encoded by MGST1 or GSTO2 or GSTP1 or MGST2 or GSTT2 or GSTZ1 or GSTT2B or GSTM1 or GSTM5 or GSTM3 or MGST3 or PTGES or GSTO1 or HPGDS or GSTM4 or GSTA4 or GSTA3 or GSTA5 or GSTK1 or GSTM2 or GSTA1 or GSTA2. PMID 9755286.
- prostaglandin A1 => prostaglandin C1 in the cytosol. MAR01401 (EC 5.3.3.9), no gene assigned. PMID 234423. Closed in the default model.
- prostaglandin B1 => prostaglandin C1 in the cytosol. MAR01402 (EC 5.3.3.9), no gene assigned. PMID 234423. Closed in the default model.